Organism: Pseudomonas aeruginosa
Category: Metabolite Pathway / Metabolic
Propagated by homology from SMP0001185

Description:
Phospholipids are membrane components in P. aeruginosa. All phospholipids contain sn-glycerol-3-phosphate esterified with fatty acids at the sn-1 and sn-2 positions. The reaction starts from a glycerone phosphate (dihydroxyacetone phosphate) produced in glycolysis. The glycerone phosphate is transformed into an sn-glycerol 3-phosphate (glycerol 3 phosphate) by NADPH-driven glycerol-3-phosphate dehydrogenase. sn-Glycerol 3-phosphate is transformed to a 1-acyl-sn-glycerol 3-phosphate (lysophosphatidic acid). This can be achieved by an sn-glycerol-3-phosphate acyltransferase that interacts either with a long-chain acyl-CoA or with an acyl-[acp]. The 1-acyl-sn-glycerol 3-phosphate is transformed into a 1,2-diacyl-sn-glycerol 3-phosphate (phosphatidic acid) through a 1-acylglycerol-3-phosphate O-acyltransferase. This compound is then converted into a CPD-diacylglycerol through a CTP phosphatidate cytididyltransferase. CPD-diacylglycerol can be transformed either into an L-1-phosphatidylserine or an L-1-phosphatidylglycerol-phosphate through a phosphatidylserine synthase or a phosphatidylglycerophosphate synthase, respectively. The L-1-phosphatidylserine transforms into L-1-phosphatidylethanolamine through a phosphatidylserine decarboxylase. On the other hand, L-1-phosphatidylglycerol-phosphate gets transformed into an L-1-phosphatidyl-glycerol through a phosphatidylglycerophosphatase. These 2 products combine to produce a cardiolipin and an ethanolamine. The L-1 phosphatidyl-glycerol can also interact with cardiolipin synthase resulting in a glycerol and a cardiolipin.

Proteins:
Cardiolipin synthase A (clsA, B7V5T6); acyl-[acp]; Phosphatidylserine decarboxylase proenzyme (psd, A6VD70); Glycerol-3-phosphate acyltransferase (plsB, B7V2U0)

Metabolites:
9,10-Methylenetetradecanoyl-CoA; CDP-DG(15:0cycw5/18:1(9Z)); CDP-DG(17:0cycw7/15:0cycw5); CL(15:0cycw5/18:1(9Z)/17:0cycw7/15:0cycw5); Carbon dioxide; Coenzyme A; Cytidine monophosphate; Cytidine triphosphate; Dihydroxyacetone phosphate; Ethanolamine; Glycerol; Glycerol 3-phosphate; Hydrogen Ion; L-Serine; LPA(15:0cycw5/0:0); NADP; NADPH; Oleoyl-CoA; PA(15:0cycw5/18:1(9Z)); PE(15:0cycw5/18:1(9Z)); PG(15:0cycw5/18:1(9Z)); PG(17:0cycw7/15:0cycw5); PGP(17:0cycw7/15:0cycw5); PS(15:0cycw5/18:1(9Z)); Phosphate; Pyrophosphate; Water; a holo-[acyl-carrier protein]

Reactions:
1. Dihydroxyacetone phosphate + Hydrogen Ion + NADPH => NADP + Glycerol 3-phosphate; catalysed by glycerol-3-phosphate dehydrogenase (aerobic); EC 1.1.1.94
2. Glycerol 3-phosphate + 9,10-Methylenetetradecanoyl-CoA => Coenzyme A + LPA(15:0cycw5/0:0); catalysed by Glycerol-3-phosphate acyltransferase (plsB)
3. LPA(15:0cycw5/0:0) + acyl-[acp] => a holo-[acyl-carrier protein] + PA(15:0cycw5/18:1(9Z)); EC 2.3.1.51
4. Cytidine triphosphate + Hydrogen Ion + PA(15:0cycw5/18:1(9Z)) => CDP-DG(15:0cycw5/18:1(9Z)) + Pyrophosphate
5. L-Serine + CDP-DG(15:0cycw5/18:1(9Z)) => Cytidine monophosphate + Hydrogen Ion + PS(15:0cycw5/18:1(9Z))
6. Hydrogen Ion + PS(15:0cycw5/18:1(9Z)) => Carbon dioxide + PE(15:0cycw5/18:1(9Z)); catalysed by Phosphatidylserine decarboxylase proenzyme (psd)
7. LPA(15:0cycw5/0:0) + Oleoyl-CoA => Coenzyme A + PA(15:0cycw5/18:1(9Z))
8. acyl-[acp] + Glycerol 3-phosphate => a holo-[acyl-carrier protein] + LPA(15:0cycw5/0:0); catalysed by Glycerol-3-phosphate acyltransferase (plsB); EC 2.3.1.15
9. CDP-DG(17:0cycw7/15:0cycw5) + Glycerol 3-phosphate => Cytidine monophosphate + Hydrogen Ion + PGP(17:0cycw7/15:0cycw5); EC 2.7.8.5
10. Water + PGP(17:0cycw7/15:0cycw5) => PG(17:0cycw7/15:0cycw5) + Phosphate; catalysed by phosphatidylglycerophosphatase
11. PG(17:0cycw7/15:0cycw5) + PE(15:0cycw5/18:1(9Z)) => Ethanolamine + CL(15:0cycw5/18:1(9Z)/17:0cycw7/15:0cycw5)
12. PG(15:0cycw5/18:1(9Z)) + PG(17:0cycw7/15:0cycw5) => Glycerol + CL(15:0cycw5/18:1(9Z)/17:0cycw7/15:0cycw5); catalysed by cardiolipin synthase (clsA); EC 2.7.8.-

Linked pathways:
Glycolysis and Pyruvate Dehydrogenase (SMP0000807) via Dihydroxyacetone phosphate

References:
PMID 17038190, PMID 28767643, PMID 8654980, PMID 10984043, PMID 19047519

Pathway: Phospholipid Biosynthesis CL(15:0cycw5/18:1(9Z)/17:0cycw7/15:0cycw5) (SMP0121497, PW122805)